blankName (saracardoso/Metabolic_Models): Serotonin and melatonin biosynthesis
Organism: Homo sapiens
13 reactions and 29 genes.

- O2 + tetrahydrobiopterin + tryptophan -> 4alpha-hydroxytetrahydrobiopterin + 5-hydroxy-L-tryptophan in the cytosol. MAR04537 (EC 1.14.16.4), encoded by TPH1 or TPH2.
- 5-hydroxy-L-tryptophan + H+ -> CO2 + serotonin in the cytosol. MAR04545 (EC 4.1.1.28), encoded by DDC. PMID 11513473.
- acetyl-CoA + serotonin -> CoA + H+ + N-acetyl-serotonin in the cytosol. MAR04546 (EC 2.3.1.87), encoded by AANAT.
- N-acetyl-serotonin + SAM -> H+ + melatonin + SAH in the cytosol. MAR04547 (EC 2.1.1.4), encoded by ASMT.
- melatonin + O2 -> formyl-N-acetyl-5-methoxykynurenamine in the cytosol. MAR04550 (EC 1.13.11.52), encoded by IDO1 or IDO2. PMID 12044950, 12044950. Closed in the default model.
- hydroxide + melatonin -> melatonin radical in the cytosol. MAR04552, no gene assigned. PMID 12044950. Closed in the default model.
- H2O + O2 + serotonin -> 5-hydroxyindoleacetaldehyde + H+ + H2O2 + NH3 in the cytosol. MAR04558 (EC 1.4.3.4), encoded by MAOB or MAOA.
- 5-hydroxyindoleacetaldehyde + H2O + NAD+ -> 5-hydroxyindoleacetate + 2 H+ + NADH in the cytosol. MAR04559 (EC 1.2.1.3), encoded by ALDH3A2 or ALDH2 or ALDH1B1 or ALDH9A1 or ALDH7A1. PMID 8155713, 8605195.
- 5-hydroxyindoleacetaldehyde + H2O + O2 -> 5-hydroxyindoleacetate + H+ + H2O2 in the cytosol. MAR04560 (EC 1.2.3.1), encoded by AOX1. PMID 11569919, 16143537. Closed in the default model.
- 5-hydroxyindoleacetaldehyde + H+ + NADPH <-> 5-hydroxytryptophol + NADP+ in the cytosol. MAR04561 (EC 1.1.1.1), encoded by ADHFE1 or ADH6 or ADH1A or ADH7 or ADH1B or ADH5 or ADH4 or ADH1C. PMID 10336614, 10336614, 10336614.
- 5-hydroxytryptophol + SAM -> 5-methoxytryptophol + H+ + SAH in the cytosol. MAR04563 (EC 2.1.1.6), encoded by COMT or LRRC51 or TOMT. PMID 7743212, 11821057.
- 6-hydroxymelatonin + H+ -> hydroxide + melatonin in the cytosol. MAR04548 (EC 1.14.14.1), encoded by CYP1B1 or CYP1A1 or CYP1A2. PMID 12044950. Closed in the default model.
- cyclic-3-hydroxymelatonin + H2O -> hydroxide + melatonin radical in the cytosol. MAR04553, no gene assigned. PMID 12044950. Closed in the default model.

Genes: TPH1, TPH2, DDC, AANAT, ASMT, CYP1B1, CYP1A1, CYP1A2, IDO1, IDO2, MAOB, MAOA, ALDH3A2, ALDH2, ALDH1B1, ALDH9A1, ALDH7A1, AOX1, ADHFE1, ADH6, ADH1A, ADH7, ADH1B, ADH5, ADH4, ADH1C, COMT, LRRC51, TOMT